Pathway: Biosynthesis of unsaturated fatty acids - Francisella tularensis subsp. holarctica VT68
KEGG pathway ftv01040
Organism: Francisella tularensis subsp. holarctica VT68 (Prokaryotes > Bacteria > other Gammaproteobacteria > Francisella)
The steps and any description are KEGG's general ones. This genome's genes are matched to them by orthology.
Class: Metabolism > Lipid metabolism

Reactions
* Stearoyl-CoA => Oleoyl-CoA. Stearoyl-CoA + 2 Ferrocytochrome b5 + Oxygen + 2 H+ <=> Oleoyl-CoA + 2 Ferricytochrome b5 + 2 H2O (R02222, EC 1.14.19.1). Catalysed by stearoyl-CoA desaturase (Delta-9 desaturase): CH67_868.
* Palmitoyl-CoA => Palmitoleoyl-CoA. Palmitoyl-CoA + 2 Ferrocytochrome b5 + Oxygen + 2 H+ <=> Palmitoleoyl-CoA + 2 Ferricytochrome b5 + 2 H2O (R12173, EC 1.14.19.1). Catalysed by stearoyl-CoA desaturase (Delta-9 desaturase): CH67_868.
